Gut microbiome atlas model msp_0627: Glycerophospholipid metabolism
Organism: Bifidobacterium breve (metagenomic species pangenome msp_0627)
9 reactions.
The model file names no subsystems; reactions are grouped by the subsystem or pathway that their identifiers have in BiGG, VMH, KEGG or MetaCyc, so a group may be only a fragment of its pathway.

1. sn-Glycero-3-phosphocholine glycerophosphohydrolase, EC 3.1.4.2, 3.1.4.46
   H2O + Glycerophosphocholine → Glycerol-3-phosphate + Choline  (cytosol)

2. sn-Glycerol-3-phosphate:(acceptor) 2-oxidoreductase, EC 1.1.99.5
   FAD + Glycerol-3-phosphate ⇌ Glycerone-phosphate + FADH2  (cytosol)

3. sn-Glycerol-3-phosphate:NAD+ 2-oxidoreductase, EC 1.1.1.8, 1.1.1.94, 1.1.1.261
   NADH + H+ + Glycerone-phosphate → NAD + Glycerol-3-phosphate  (cytosol)

4. CDPdiacylglycerol:sn-glycerol-3-phosphate 3-phosphatidyltransferase, EC 2.7.8.5
   Glycerol-3-phosphate + CDP-diacylglycerol → CMP + Phosphatidylglycerophosphate  (cytosol)

5. sn-Glycerol-3-phosphate:NADP+ 2-oxidoreductase, EC 1.1.1.261, 1.1.1.94
   NADPH + H+ + Glycerone-phosphate → NADP + Glycerol-3-phosphate  (cytosol)

6. sn-Glycero-3-phosphoethanolamine glycerophosphohydrolase, EC 3.1.4.2, 3.1.4.46
   H2O + Glycerophosphoethanolamine → Glycerol-3-phosphate + Aminoethanol  (cytosol)

7. CTP:choline-phosphate cytidylyltransferase, EC 2.7.7.15
   CTP + Phosphocholine ⇌ PPi + CDPcholine  (cytosol)

8. CTP:phosphatidate cytidyltransferase, EC 2.7.7.41
   CTP + 1,2-diacyl-sn-glycerol 3-phosphate ⇌ PPi + CDP-diacylglycerol  (cytosol)

9. rxn06081, EC 2.7.8.-
   CDP-diacylglycerol + Phosphatidylglycerol → CMP + Cardiolipin  (cytosol)